Pathway: Valine, leucine and isoleucine degradation - Mesomycoplasma hyorhinis SK76
KEGG pathway mhs00280
Organism: Mesomycoplasma hyorhinis SK76 (Prokaryotes > Bacteria > Mycoplasmatota > Mesomycoplasma)
The steps and any description are KEGG's general ones. This genome's genes are matched to them by orthology.
Class: Metabolism > Amino acid metabolism

## Reactions
  Enzyme N6-(dihydrolipoyl)lysine => Enzyme N6-(lipoyl)lysine. Enzyme N6-(dihydrolipoyl)lysine + NAD+ <=> Enzyme N6-(lipoyl)lysine + NADH + H+ (R07618, EC 1.8.1.4). Catalysed by dihydrolipoyl dehydrogenase: MOS_009, MOS_584.
